AGORA2 Staphylococcus aureus subsp aureus 333: Pyrimidine synthesis
Organism: Staphylococcus aureus subsp aureus 333
23 reactions and 14 genes.

- 2 ATP + L-glutamine + H2O + Bicarbonate => 2 ADP + Carbamoyl phosphate + L-glutamate + 2 H+ + phosphate in the cytosol. Carbamoyl-Phosphate Synthase (Glutamine-Hydrolysing) (EC 6.3.5.5), encoded by 1221452.3.521_4.peg or 1221452.3.522_1.peg. Rhea 18636; KEGG R00575; MetaNetX MNXR96485.
- L-aspartate + Carbamoyl phosphate => N-Carbamoyl-L-aspartate + H+ + phosphate in the cytosol. aspartate carbamoyltransferase (EC 2.1.3.2), encoded by 1221452.3.519_5.peg. Rhea 20016; KEGG R01397; MetaNetX MNXR96080.
- (S)-dihydroorotate + H2O <=> N-Carbamoyl-L-aspartate + H+ in the cytosol. Dihydroorotase (EC 3.5.2.3), encoded by 1221452.3.520_6.peg. Rhea 24299; KEGG R01993; MetaNetX MNXR97428.
- ATP + L-glutamine + H2O + UTP => ADP + CTP + L-glutamate + 2 H+ + phosphate in the cytosol. CTP Synthase (Glutamine) (EC 6.3.4.2), encoded by 1221452.3.2545_19.peg. Rhea 26429; KEGG R00573; MetaNetX MNXR96945.
- (S)-dihydroorotate + Ubiquinone-8 => Orotate + Ubiquinol-8 in the cytosol. dihydoorotic acid dehydrogenase (quinone8) (EC 1.3.5.2), encoded by 1221452.3.107_7.peg. MetaNetX MNXR68704.
- Orotate + 5-Phospho-alpha-D-ribose 1-diphosphate => Orotidine 5-phosphate + Diphosphate in the cytosol. Orotidine-5-phosphate pyrophosphate phosphoribosyltransferase (EC 2.4.2.10), encoded by 1221452.3.524_13.peg. MetaNetX MNXR69599.
- H+ + Orotidine 5-phosphate => CO2 + UMP in the cytosol. Orotidine-5-Phosphate Decarboxylase (EC 4.1.1.23), encoded by 1221452.3.523_14.peg. Rhea 11599; KEGG R00965; MetaNetX MNXR102190.
- (S)-dihydroorotate + Menaquinone 8 => Menaquinol 8 + Orotate in the cytosol. dihydroorotic acid (menaquinone-8) (EC 1.3.5.2), encoded by 1221452.3.107_7.peg. MetaNetX MNXR26702.
- ATP + Uridine => ADP + H+ + UMP in the cytosol. Uridine Kinase (ATP:Uridine) (EC 2.7.1.213, 2.7.1.48), encoded by B704_RS0106820. KEGG R00964; MetaNetX MNXR105162.
- Cytidine + dCTP => CMP + dCDP + H+ in the cytosol. cytidine kinase (dCTP:Cytidine) (EC 2.7.1.48), encoded by B704_RS0106820. MetaNetX MNXR73903.
- Cytidine + dUTP => CMP + dUDP + H+ in the cytosol. cytidine kinase (dUTP:Cytidine) (EC 2.7.1.48), encoded by B704_RS0106820. MetaNetX MNXR73904.
- Cytidine + dATP => CMP + dADP + H+ in the cytosol. cytidine kinase (dATP:Cytidine) (EC 2.7.1.48), encoded by B704_RS0106820. MetaNetX MNXR59265.
- Cytidine + dGTP => CMP + dGDP + H+ in the cytosol. cytidine kinase (dGTP:Cytidine) (EC 2.7.1.48), encoded by B704_RS0106820. MetaNetX MNXR73843.
- Cytidine + dTTP => CMP + dTDP + H+ in the cytosol. cytidine kinase (dTTP:Cytidine) (EC 2.7.1.48), encoded by B704_RS0106820. MetaNetX MNXR73844.
- GTP + Uridine => GDP + H+ + UMP in the cytosol. uridine kinase (GTP:Uridine) (EC 2.7.1.48), encoded by B704_RS0106820. KEGG R00968; MetaNetX MNXR105163.
- ITP(3-) + Uridine => H+ + IDP(3-) + UMP in the cytosol. uridine kinase (ITP:Uridine) (EC 2.7.1.48), encoded by B704_RS0106820. KEGG R00970; MetaNetX MNXR105164.
- Uridine + UTP => H+ + UDP + UMP in the cytosol. uridine kinase (UTP:Uridine) (EC 2.7.1.48), encoded by B704_RS0106820. MetaNetX MNXR73712.
- dCTP + Uridine => dCDP + H+ + UMP in the cytosol. uridine kinase (dCTP:Uridine) (EC 2.7.1.48), encoded by B704_RS0106820. MetaNetX MNXR73895.
- dUTP + Uridine => dUDP + H+ + UMP in the cytosol. uridine kinase (dUTP:Uridine) (EC 2.7.1.48), encoded by B704_RS0106820. MetaNetX MNXR73896.
- dATP + Uridine => dADP + H+ + UMP in the cytosol. uridine kinase (dATP:Uridine) (EC 2.7.1.48), encoded by B704_RS0106820. MetaNetX MNXR59266.
- dGTP + Uridine => dGDP + H+ + UMP in the cytosol. uridine kinase (dGTP:Uridine) (EC 2.7.1.48), encoded by B704_RS0106820. MetaNetX MNXR73814.
- dTTP + Uridine => dTDP + H+ + UMP in the cytosol. uridine kinase (dTTP:Uridine) (EC 2.7.1.48), encoded by B704_RS0106820. MetaNetX MNXR73845.
- alpha-D-Ribose 5-phosphate + uracil <=> H2O + Pseudouridine 5-phosphate in the cytosol. yUMP synthetase (EC 4.2.1.70), encoded by (B704_RS0103165 and B704_RS0104365) or (B704_RS0112265 and B704_RS0102775 and unknown genes and B704_RS0107435). MetaNetX MNXR70083.